Nucleotide metabolism - Boudabousia tangfeifanii
KEGG pathway avu01232
Organism: Boudabousia tangfeifanii (Prokaryotes > Bacteria > Actinomycetota > Boudabousia)
Projected from a reference pathway through KEGG orthologs, so not all of it need apply to this organism.
Class: Pathway map

Deoxyribonucleotide biosynthesis, ADP/GDP/CDP/UDP => dATP/dGTP/dCTP/dUTP (module M00053, complete in this genome)
Step 1: ADP => dADP. dADP + Thioredoxin disulfide + H2O <=> Thioredoxin + ADP (R02017, EC 1.17.4.1). Catalysed by ribonucleoside-diphosphate reductase alpha chain: BK816_00165; ribonucleoside-diphosphate reductase beta chain: BK816_00330.
Step 2: dADP <=> dATP. ATP + dADP <=> ADP + dATP (R01137, EC 2.7.4.6). Catalysed by nucleoside-diphosphate kinase: BK816_03840.
Step 3: New starting compound: GDP => dGDP. dGDP + Thioredoxin disulfide + H2O <=> GDP + Thioredoxin (R02019, EC 1.17.4.1). Catalysed by ribonucleoside-diphosphate reductase alpha chain: BK816_00165; ribonucleoside-diphosphate reductase beta chain: BK816_00330.
Step 4: dGDP <=> dGTP. ATP + dGDP <=> ADP + dGTP (R01857, EC 2.7.4.6). Catalysed by nucleoside-diphosphate kinase: BK816_03840.
Step 5: New starting compound: CDP => dCDP. dCDP + Thioredoxin disulfide + H2O <=> Thioredoxin + CDP (R02024, EC 1.17.4.1). Catalysed by ribonucleoside-diphosphate reductase alpha chain: BK816_00165; ribonucleoside-diphosphate reductase beta chain: BK816_00330.
Step 6: dCDP <=> dCTP. ATP + dCDP <=> ADP + dCTP (R02326, EC 2.7.4.6). Catalysed by nucleoside-diphosphate kinase: BK816_03840.
Step 7: New starting compound: UDP <=> dUDP. dUDP + Thioredoxin disulfide + H2O <=> Thioredoxin + UDP (R02018, EC 1.17.4.1). Catalysed by ribonucleoside-diphosphate reductase alpha chain: BK816_00165; ribonucleoside-diphosphate reductase beta chain: BK816_00330.
Step 8: dUDP <=> dUTP. ATP + dUDP <=> ADP + dUTP (R02331, EC 2.7.4.6). Catalysed by nucleoside-diphosphate kinase: BK816_03840.

Guanine ribonucleotide biosynthesis, IMP => GDP,GTP (module M00050, complete in this genome)
Step 1: IMP => Xanthosine 5'-phosphate. IMP + NAD+ + H2O <=> Xanthosine 5'-phosphate + NADH + H+ (R01130, EC 1.1.1.205). Catalysed by IMP dehydrogenase: BK816_02475, BK816_02500.
Step 2: Xanthosine 5'-phosphate => GMP. ATP + Xanthosine 5'-phosphate + Ammonia <=> AMP + Diphosphate + GMP (R01230, EC 6.3.5.2). Catalysed by GMP synthase (glutamine-hydrolysing): BK816_04890, BK816_06495. Alternatively: ATP + Xanthosine 5'-phosphate + L-Glutamine + H2O <=> AMP + Diphosphate + GMP + L-Glutamate (R01231, EC 6.3.5.2). Catalysed by GMP synthase (glutamine-hydrolysing): BK816_04890, BK816_06495.
Step 3: GMP <=> GDP. ATP + GMP <=> ADP + GDP (R00332, EC 2.7.4.8). Catalysed by guanylate kinase: BK816_04365.
Step 4: GDP <=> GTP. ATP + GDP <=> ADP + GTP (R00330, EC 2.7.4.6). Catalysed by nucleoside-diphosphate kinase: BK816_03840.

Adenine ribonucleotide biosynthesis, IMP => ADP,ATP (module M00049, complete in this genome)
Step 1: IMP => N6-(1,2-Dicarboxyethyl)-AMP. GTP + IMP + L-Aspartate <=> GDP + Orthophosphate + N6-(1,2-Dicarboxyethyl)-AMP (R01135, EC 6.3.4.4). Catalysed by adenylosuccinate synthase: BK816_07910.
Step 2: N6-(1,2-Dicarboxyethyl)-AMP => AMP. N6-(1,2-Dicarboxyethyl)-AMP <=> Fumarate + AMP (R01083, EC 4.3.2.2). Catalysed by adenylosuccinate lyase: BK816_08775.
Step 3: AMP <=> ADP. ATP + AMP <=> 2 ADP (R00127, EC 2.7.4.3). Catalysed by adenylate kinase: BK816_02150.
Step 4: ADP <=> ATP. ATP + NDP <=> ADP + Nucleoside triphosphate (R00331, EC 2.7.4.6). Catalysed by nucleoside-diphosphate kinase: BK816_03840.

Pyrimidine deoxyribonucleotide biosynthesis, UDP => dTTP (module M00938, partly present)
Step 1: UDP <=> dUDP. Reaction R02018 (BK816_00165, BK816_00330), as in step 7 of module M00053.
Step 2: dUDP <=> dUTP. Reaction R02331 (BK816_03840), as in step 8 of module M00053.
Step 3: dUTP => dUMP. Reaction R02100. No gene is listed for this step.
Step 4: dUMP => dTMP. dUMP + 5,10-Methylenetetrahydrofolate <=> Dihydrofolate + dTMP (R02101, EC 2.1.1.45). Catalysed by thymidylate synthase: BK816_02850.
Step 5: dTMP => dTDP. ATP + dTMP <=> ADP + dTDP (R02094, EC 2.7.4.9). Catalysed by dTMP kinase: BK816_08140.
Step 6: dTDP <=> dTTP. ATP + dTDP <=> ADP + dTTP (R02093, EC 2.7.4.6). Catalysed by nucleoside-diphosphate kinase: BK816_03840.

Adenine ribonucleotide degradation, AMP => Urate (module M00958, partly present)
Step 1: AMP => IMP. Reaction R00181. No gene is listed for this step.
Step 2: IMP => Inosine. IMP + H2O <=> Inosine + Orthophosphate (R01126, EC 3.1.3.5). Catalysed by 5'-nucleotidase: BK816_07615.
Step 3: From the substrate of step 1: AMP => Adenosine. AMP + H2O <=> Adenosine + Orthophosphate (R00183, EC 3.1.3.5). Catalysed by 5'-nucleotidase: BK816_07615.
Step 4: Adenosine => Inosine. Adenosine + H2O <=> Inosine + Ammonia (R01560, EC 3.5.4.4). Catalysed by adenosine deaminase: BK816_01930; purine-nucleoside/S-methyl-5'-thioadenosine phosphorylase / adenosine deaminase: BK816_05645.
Step 5: Inosine <=> Hypoxanthine. Inosine + Orthophosphate <=> Hypoxanthine + alpha-D-Ribose 1-phosphate (R01863, EC 2.4.2.1). Catalysed by purine-nucleoside phosphorylase: BK816_04845; purine-nucleoside/S-methyl-5'-thioadenosine phosphorylase / adenosine deaminase: BK816_05645.
Step 6: Hypoxanthine => Xanthine. Reaction R01768 or R01769. No gene is listed for this step.
Step 7: Xanthine => Urate. Reaction R02103 or R02107. No gene is listed for this step.

Pyrimidine ribonucleotide biosynthesis, UMP => UDP/UTP,CDP/CTP (module M00052, partly present)
Step 1: UMP <=> UDP. ATP + UMP <=> ADP + UDP (R00158, EC 2.7.4.22). Catalysed by uridylate kinase: BK816_05260.
Step 2: UDP <=> UTP. ATP + UDP <=> ADP + UTP (R00156, EC 2.7.4.6). Catalysed by nucleoside-diphosphate kinase: BK816_03840.
Step 3: UTP => CTP. Reaction R00571 or R00573. No gene is listed for this step.
Step 4: CTP <=> CDP. ATP + CDP <=> ADP + CTP (R00570, EC 2.7.4.6). Catalysed by nucleoside-diphosphate kinase: BK816_03840.

Guanine ribonucleotide degradation, GMP => Urate (module M00959, partly present)
Step 1: GMP => Guanosine. GMP + H2O <=> Guanosine + Orthophosphate (R01227, EC 3.1.3.5). Catalysed by 5'-nucleotidase: BK816_07615.
Step 2: Guanosine <=> Guanine. Guanosine + Orthophosphate <=> Guanine + alpha-D-Ribose 1-phosphate (R02147, EC 2.4.2.1). Catalysed by purine-nucleoside phosphorylase: BK816_04845; purine-nucleoside/S-methyl-5'-thioadenosine phosphorylase / adenosine deaminase: BK816_05645.
Step 3: Guanine => Xanthine. Reaction R01676. No gene is listed for this step.
Step 4: Xanthine => Urate. Reaction R02103 or R02107. No gene is listed for this step.

Further reactions
  Adenine <=> AMP. AMP + Diphosphate <=> Adenine + 5-Phospho-alpha-D-ribose 1-diphosphate (R00190, EC 2.4.2.7). Catalysed by adenine phosphoribosyltransferase: BK816_04525.
  Hypoxanthine => IMP. IMP + Diphosphate <=> Hypoxanthine + 5-Phospho-alpha-D-ribose 1-diphosphate (R01132, EC 2.4.2.8). Catalysed by hypoxanthine phosphoribosyltransferase: BK816_07655.
  dGTP => Deoxyguanosine. dGTP + H2O <=> Deoxyguanosine + Triphosphate (R01856, EC 3.1.5.1). Catalysed by dGTPase: BK816_06005.
  dGMP => Deoxyguanosine. dGMP + H2O <=> Deoxyguanosine + Orthophosphate (R01968, EC 3.1.3.5). Catalysed by 5'-nucleotidase: BK816_07615.
  Deoxyguanosine <=> Guanine. Deoxyguanosine + Orthophosphate <=> Guanine + 2-Deoxy-D-ribose 1-phosphate (R01969, EC 2.4.2.1). Catalysed by purine-nucleoside phosphorylase: BK816_04845.
  Guanine => GMP. GMP + Diphosphate <=> Guanine + 5-Phospho-alpha-D-ribose 1-diphosphate (R01229, EC 2.4.2.8). Catalysed by hypoxanthine phosphoribosyltransferase: BK816_07655.
  dGMP <=> dGDP. ATP + dGMP <=> ADP + dGDP (R02090, EC 2.7.4.8). Catalysed by guanylate kinase: BK816_04365.
  Uracil => UMP. UMP + Diphosphate <=> Uracil + 5-Phospho-alpha-D-ribose 1-diphosphate (R00966, EC 2.4.2.9). Catalysed by uracil phosphoribosyltransferase: BK816_08325; pyrimidine operon attenuation protein / uracil phosphoribosyltransferase: BK816_04335.
  UMP => Uridine. UMP + H2O <=> Uridine + Orthophosphate (R00963, EC 3.1.3.5). Catalysed by 5'-nucleotidase: BK816_07615.
  Uridine => UMP. ATP + Uridine <=> ADP + UMP (R00964, EC 2.7.1.48). Catalysed by uridine kinase: BK816_02835.
  Uridine => UMP. GTP + Uridine <=> GDP + UMP (R00968, EC 2.7.1.48). Catalysed by uridine kinase: BK816_02835.
  CMP => Cytidine. CMP + H2O <=> Cytidine + Orthophosphate (R00511, EC 3.1.3.5). Catalysed by 5'-nucleotidase: BK816_07615.
  Cytidine => CMP. ATP + Cytidine <=> ADP + CMP (R00513, EC 2.7.1.48). Catalysed by uridine kinase: BK816_02835.
  CMP <=> CDP. ATP + CMP <=> ADP + CDP (R00512, EC 2.7.4.25). Catalysed by CMP/dCMP kinase: BK816_04485.
  Cytidine => CMP. GTP + Cytidine <=> GDP + CMP (R00517, EC 2.7.1.48). Catalysed by uridine kinase: BK816_02835.
  Cytidine => Uridine. Cytidine + H2O <=> Uridine + Ammonia (R01878, EC 3.5.4.5). Catalysed by cytidine deaminase: BK816_06570.
  dUMP => dUDP. ATP + dUMP <=> ADP + dUDP (R02098, EC 2.7.4.9). Catalysed by dTMP kinase: BK816_08140.
  dUMP => Deoxyuridine. dUMP + H2O <=> Deoxyuridine + Orthophosphate (R02102, EC 3.1.3.5). Catalysed by 5'-nucleotidase: BK816_07615.
  Deoxyuridine => dUMP. ATP + Deoxyuridine <=> ADP + dUMP (R02099, EC 2.7.1.21). Catalysed by thymidine kinase: BK816_05300.
  dCMP => Deoxycytidine. dCMP + H2O <=> Deoxycytidine + Orthophosphate (R01664, EC 3.1.3.5). Catalysed by 5'-nucleotidase: BK816_07615.
  dCMP <=> dCDP. ATP + dCMP <=> ADP + dCDP (R01665, EC 2.7.4.25). Catalysed by CMP/dCMP kinase: BK816_04485.
  Deoxycytidine => Deoxyuridine. Deoxycytidine + H2O <=> Deoxyuridine + Ammonia (R02485, EC 3.5.4.5). Catalysed by cytidine deaminase: BK816_06570.
  dCTP => dUTP. dCTP + H2O <=> dUTP + Ammonia (R02325, EC 3.5.4.13). Catalysed by dCTP deaminase: BK816_01740.
  dTMP => Thymidine. dTMP + H2O <=> Thymidine + Orthophosphate (R01569, EC 3.1.3.5). Catalysed by 5'-nucleotidase: BK816_07615.
  Thymidine => dTMP. ATP + Thymidine <=> ADP + dTMP (R01567, EC 2.7.1.21). Catalysed by thymidine kinase: BK816_05300.
  Thymidine <=> Thymine. Thymidine + Orthophosphate <=> Thymine + 2-Deoxy-D-ribose 1-phosphate (R01570, EC 2.4.2.4). Catalysed by thymidine phosphorylase: BK816_06565.
  dTTP => dTMP. dTTP + H2O <=> dTMP + Diphosphate (R11323, EC 3.6.1.-). Catalysed by nucleoside triphosphate pyrophosphatase: BK816_03245.
  Adenosine <=> Adenine. Adenosine + Orthophosphate <=> Adenine + alpha-D-Ribose 1-phosphate (R01561, EC 2.4.2.1). Catalysed by purine-nucleoside phosphorylase: BK816_04845; purine-nucleoside/S-methyl-5'-thioadenosine phosphorylase / adenosine deaminase: BK816_05645.
  Xanthine => Xanthosine 5'-phosphate. Xanthosine 5'-phosphate + Diphosphate <=> Xanthine + 5-Phospho-alpha-D-ribose 1-diphosphate (R02142, EC 2.4.2.8). Catalysed by hypoxanthine phosphoribosyltransferase: BK816_07655.
  Xanthosine 5'-phosphate => Xanthosine. Xanthosine 5'-phosphate + H2O <=> Xanthosine + Orthophosphate (R02719, EC 3.1.3.5). Catalysed by 5'-nucleotidase: BK816_07615.
  Xanthosine <=> Xanthine. Xanthosine + Orthophosphate <=> Xanthine + alpha-D-Ribose 1-phosphate (R02297, EC 2.4.2.1). Catalysed by purine-nucleoside phosphorylase: BK816_04845.
  ATP => dATP. ATP + Formate <=> dATP + CO2 + H2O (R11634, EC 1.1.98.6). Catalysed by ribonucleoside-triphosphate reductase (formate): BK816_08240.
  GTP => dGTP. GTP + Formate <=> dGTP + CO2 + H2O (R11633, EC 1.1.98.6). Catalysed by ribonucleoside-triphosphate reductase (formate): BK816_08240.
  UTP => UMP. UTP + H2O <=> UMP + Diphosphate (R00662, EC 3.6.1.-). Catalysed by nucleoside triphosphate pyrophosphatase: BK816_03245.
  UTP => dUTP. UTP + Formate <=> dUTP + CO2 + H2O (R11635, EC 1.1.98.6). Catalysed by ribonucleoside-triphosphate reductase (formate): BK816_08240.
  CTP => CMP. CTP + H2O <=> CMP + Diphosphate (R00515, EC 3.6.1.-). Catalysed by nucleoside triphosphate pyrophosphatase: BK816_03245.
  CTP => dCTP. CTP + Formate <=> dCTP + CO2 + H2O (R11636, EC 1.1.98.6). Catalysed by ribonucleoside-triphosphate reductase (formate): BK816_08240.
  XTP => Xanthosine 5'-phosphate. XTP + H2O <=> Xanthosine 5'-phosphate + Diphosphate (R02720, EC 3.6.1.66). Catalysed by XTP/dITP diphosphohydrolase: BK816_02750.
  dIDP <=> dITP. ATP + dIDP <=> ADP + dITP (R03530, EC 2.7.4.6). Catalysed by nucleoside-diphosphate kinase: BK816_03840.
  dITP => 2'-Deoxyinosine 5'-phosphate. dITP + H2O <=> 2'-Deoxyinosine 5'-phosphate + Diphosphate (R03531, EC 3.6.1.66). Catalysed by XTP/dITP diphosphohydrolase: BK816_02750.
  2'-Deoxyinosine 5'-phosphate => Deoxyinosine. 2'-Deoxyinosine 5'-phosphate + H2O <=> Deoxyinosine + Orthophosphate (R12958, EC 3.1.3.5). Catalysed by 5'-nucleotidase: BK816_07615.
  Deoxyinosine <=> Hypoxanthine. Deoxyinosine + Orthophosphate <=> Hypoxanthine + 2-Deoxy-D-ribose 1-phosphate (R02748, EC 2.4.2.1). Catalysed by purine-nucleoside phosphorylase: BK816_04845.
  IDP <=> ITP. ATP + IDP <=> ADP + ITP (R00722, EC 2.7.4.6). Catalysed by nucleoside-diphosphate kinase: BK816_03840.
  dAMP <=> dADP. ATP + dAMP <=> ADP + dADP (R01547, EC 2.7.4.3). Catalysed by adenylate kinase: BK816_02150.
  dAMP => Deoxyadenosine. dAMP + H2O <=> Deoxyadenosine + Orthophosphate (R02088, EC 3.1.3.5). Catalysed by 5'-nucleotidase: BK816_07615.
  Deoxyadenosine => Deoxyinosine. Deoxyadenosine + H2O <=> Deoxyinosine + Ammonia (R02556, EC 3.5.4.4). Catalysed by adenosine deaminase: BK816_01930.
  Deoxyadenosine <=> Adenine. Deoxyadenosine + Orthophosphate <=> Adenine + 2-Deoxy-D-ribose 1-phosphate (R02557, EC 2.4.2.1). Catalysed by purine-nucleoside phosphorylase: BK816_04845.

Modules complete in this genome
  Adenine ribonucleotide biosynthesis, IMP => ADP,ATP (M00049)
  Guanine ribonucleotide biosynthesis, IMP => GDP,GTP (M00050)
  Deoxyribonucleotide biosynthesis, ADP/GDP/CDP/UDP => dATP/dGTP/dCTP/dUTP (M00053)
